Transport [c, erm] in Saccharomyces cerevisiae S288C
Subsystem of The Consensus Genome-Scale Metabolic Model of Yeast (hongzhonglu/digital_cell_course), a genome-scale metabolic model of Saccharomyces cerevisiae S288C. It holds 72 reactions and 3 genes.

1. laurate transport, cytoplasm-ER membrane (r_3508)
   laurate [cytoplasm] ⇌ laurate [endoplasmic reticulum membrane]
   MetaNetX MNXR135773

2. myristate transport, cytoplasm-ER membrane (r_3509)
   myristate [cytoplasm] ⇌ myristate [endoplasmic reticulum membrane]
   MetaNetX MNXR128297

3. palmitate transport, cytoplasm-ER membrane (r_3510)
   palmitate [cytoplasm] ⇌ palmitate [endoplasmic reticulum membrane]
   MetaNetX MNXR99101

4. palmitoleate transport, cytoplasm-ER membrane (r_3511)
   palmitoleate [cytoplasm] ⇌ palmitoleate [endoplasmic reticulum membrane]

5. stearate transport, cytoplasm-ER membrane (r_3512)
   stearate [cytoplasm] ⇌ stearate [endoplasmic reticulum membrane]
   MetaNetX MNXR99109

6. oleate transport, cytoplasm-ER membrane (r_3513)
   oleate [cytoplasm] ⇌ oleate [endoplasmic reticulum membrane]
   MetaNetX MNXR99110

7. malonyl-CoA transport, cytoplasm-ER membrane (r_3514)
   malonyl-CoA [cytoplasm] ⇌ malonyl-CoA [endoplasmic reticulum membrane]

8. lauroyl-CoA transport, cytoplasm-ER membrane (r_3515)
   lauroyl-CoA [cytoplasm] ⇌ lauroyl-CoA [endoplasmic reticulum membrane]

9. myristoyl-CoA transport, cytoplasm-ER membrane (r_3516)
   myristoyl-CoA [cytoplasm] ⇌ myristoyl-CoA [endoplasmic reticulum membrane]

10. palmitoyl-CoA transport, cytoplasm-ER membrane (r_3517)
   palmitoyl-CoA [cytoplasm] ⇌ palmitoyl-CoA [endoplasmic reticulum membrane]
   MetaNetX MNXR103046

11. palmitoleoyl-CoA transport, cytoplasm-ER membrane (r_3518)
   palmitoleoyl-CoA(4-) [cytoplasm] ⇌ palmitoleoyl-CoA(4-) [endoplasmic reticulum membrane]

12. stearoyl-CoA transport, cytoplasm-ER membrane (r_3519)
   stearoyl-CoA [cytoplasm] ⇌ stearoyl-CoA [endoplasmic reticulum membrane]
   MetaNetX MNXR104598

13. oleoyl-CoA transport, cytoplasm-ER membrane (r_3520)
   oleoyl-CoA [cytoplasm] ⇌ oleoyl-CoA [endoplasmic reticulum membrane]
   MetaNetX MNXR128426

14. icosanoyl-CoA transport, cytoplasm-ER membrane (r_3521)
   icosanoyl-CoA [cytoplasm] ⇌ icosanoyl-CoA [endoplasmic reticulum membrane]

15. docosanoyl-CoA transport, cytoplasm-ER membrane (r_3522)
   docosanoyl-CoA [cytoplasm] ⇌ docosanoyl-CoA [endoplasmic reticulum membrane]

16. tetracosanoyl-CoA transport, cytoplasm-ER membrane (r_3523)
   tetracosanoyl-CoA [cytoplasm] ⇌ tetracosanoyl-CoA [endoplasmic reticulum membrane]
   MetaNetX MNXR137463

17. hexacosanoyl-CoA transport, cytoplasm-ER membrane (r_3524)
   hexacosanoyl-CoA [cytoplasm] ⇌ hexacosanoyl-CoA [endoplasmic reticulum membrane]
   MetaNetX MNXR124347

18. H+ transport, cytoplasm-ER membrane (r_3525)
   H+ [cytoplasm] ⇌ H+ [endoplasmic reticulum membrane]
   MetaNetX MNXR100765

19. H2O transport, cytoplasm-ER membrane (r_3526)
   H2O [cytoplasm] ⇌ H2O [endoplasmic reticulum membrane]
   Genes: AQY2 [YLL052C] or AQY1 [YPR192W]
   MetaNetX MNXR98641

20. CO2 transport, cytoplasm-ER membrane (r_3527)
   CO2 [cytoplasm] ⇌ CO2 [endoplasmic reticulum membrane]
   MetaNetX MNXR96810

21. coenzyme A transport, cytoplasm-ER membrane (r_3528)
   CoA [cytoplasm] ⇌ CoA [endoplasmic reticulum membrane]
   MetaNetX MNXR96815

22. NADPH transport, cytoplasm-ER membrane (r_3529)
   NADPH [cytoplasm] ⇌ NADPH [endoplasmic reticulum membrane]
   MetaNetX MNXR101894

23. NADP(+) transport, cytoplasm-ER membrane (r_3530)
   NADP(+) [cytoplasm] ⇌ NADP(+) [endoplasmic reticulum membrane]
   MetaNetX MNXR101896

24. O2 transport, cytoplasm-ER membrane (r_3531)
   oxygen [cytoplasm] ⇌ oxygen [endoplasmic reticulum membrane]
   MetaNetX MNXR102090

25. NADH transport, cytoplasm-ER membrane (r_3532)
   NADH [cytoplasm] ⇌ NADH [endoplasmic reticulum membrane]
   MetaNetX MNXR101881

26. NAD transport, cytoplasm-ER membrane (r_3533)
   NAD [cytoplasm] ⇌ NAD [endoplasmic reticulum membrane]
   MetaNetX MNXR101900

27. glycerol 3-phosphate transport, cytoplasm-ER membrane (r_3534)
   glycerol 3-phosphate [cytoplasm] ⇌ glycerol 3-phosphate [endoplasmic reticulum membrane]
   MetaNetX MNXR100308

28. dihydroxyacetone phosphate transport, cytoplasm-ER membrane (r_3535)
   dihydroxyacetone phosphate [cytoplasm] ⇌ dihydroxyacetone phosphate [endoplasmic reticulum membrane]
   MetaNetX MNXR97366

29. diphosphate transport, cytoplasm-ER membrane (r_3536)
   diphosphate [cytoplasm] ⇌ diphosphate [endoplasmic reticulum membrane]
   MetaNetX MNXR103112

30. phosphate transport, cytoplasm-ER membrane (r_3537)
   phosphate [cytoplasm] ⇌ phosphate [endoplasmic reticulum membrane]
   MetaNetX MNXR102871

31. CTP transport, cytoplasm-ER membrane (r_3538)
   CTP [cytoplasm] ⇌ CTP [endoplasmic reticulum membrane]
   MetaNetX MNXR96946

32. CDP transport, cytoplasm-ER membrane (r_3539)
   CDP [cytoplasm] ⇌ CDP [endoplasmic reticulum membrane]
   MetaNetX MNXR96562

33. CMP transport, cytoplasm-ER membrane (r_3540)
   CMP [cytoplasm] ⇌ CMP [endoplasmic reticulum membrane]
   MetaNetX MNXR96806

34. CDP-ethanolamine transport, cytoplasm-ER membrane (r_3541)
   CDP-ethanolamine [cytoplasm] ⇌ CDP-ethanolamine [endoplasmic reticulum membrane]

35. CDP-choline transport, cytoplasm-ER membrane (r_3542)
   CDP-choline [cytoplasm] ⇌ CDP-choline [endoplasmic reticulum membrane]
   MetaNetX MNXR105436

36. ATP transport, cytoplasm-ER membrane (r_3543)
   ATP [cytoplasm] ⇌ ATP [endoplasmic reticulum membrane]
   MetaNetX MNXR96140

37. AMP transport, cytoplasm-ER membrane (r_3544)
   AMP [cytoplasm] ⇌ AMP [endoplasmic reticulum membrane]
   MetaNetX MNXR95830

38. L-serine transport, cytoplasm-ER membrane (r_3545)
   L-serine [cytoplasm] ⇌ L-serine [endoplasmic reticulum membrane]
   Genes: GAP1 [YKR039W]
   MetaNetX MNXR104354

39. myo-inositol transport, cytoplasm-ER membrane (r_3546)
   myo-inositol [cytoplasm] ⇌ myo-inositol [endoplasmic reticulum membrane]
   MetaNetX MNXR100848

40. S-adenosyl-L-methionine transport, cytoplasm-ER membrane (r_3547)
   S-adenosyl-L-methionine [cytoplasm] ⇌ S-adenosyl-L-methionine [endoplasmic reticulum membrane]
   MetaNetX MNXR95809

41. S-adenosyl-L-homocysteine transport, cytoplasm-ER membrane (r_3548)
   S-adenosyl-L-homocysteine [cytoplasm] ⇌ S-adenosyl-L-homocysteine [endoplasmic reticulum membrane]
   MetaNetX MNXR95626

42. episterol transport, cytoplasm-ER membrane (r_3549)
   episterol [cytoplasm] ⇌ episterol [endoplasmic reticulum membrane]
   MetaNetX MNXR97944

43. fecosterol transport, cytoplasm-ER membrane (r_3550)
   fecosterol [cytoplasm] ⇌ fecosterol [endoplasmic reticulum membrane]
   MetaNetX MNXR99529

44. lanosterol transport, cytoplasm-ER membrane (r_3551)
   lanosterol [cytoplasm] ⇌ lanosterol [endoplasmic reticulum membrane]
   MetaNetX MNXR101014

45. ergosterol transport, cytoplasm-ER membrane (r_3552)
   ergosterol [cytoplasm] ⇌ ergosterol [endoplasmic reticulum membrane]
   MetaNetX MNXR97950

46. zymosterol transport, cytoplasm-ER membrane (r_3553)
   zymosterol [cytoplasm] ⇌ zymosterol [endoplasmic reticulum membrane]
   MetaNetX MNXR105285

47. diglyceride (1-16:0, 2-16:1) transport, cytoplasm-ER membrane (r_3554)
   diglyceride (1-16:0, 2-16:1) [cytoplasm] ⇌ diglyceride (1-16:0, 2-16:1) [endoplasmic reticulum membrane]

48. diglyceride (1-16:1, 2-16:1) transport, cytoplasm-ER membrane (r_3555)
   diglyceride (1-16:1, 2-16:1) [cytoplasm] ⇌ diglyceride (1-16:1, 2-16:1) [endoplasmic reticulum membrane]

49. diglyceride (1-18:0, 2-16:1) transport, cytoplasm-ER membrane (r_3556)
   diglyceride (1-18:0, 2-16:1) [cytoplasm] ⇌ diglyceride (1-18:0, 2-16:1) [endoplasmic reticulum membrane]

50. diglyceride (1-18:1, 2-16:1) transport, cytoplasm-ER membrane (r_3557)
   diglyceride (1-18:1, 2-16:1) [cytoplasm] ⇌ diglyceride (1-18:1, 2-16:1) [endoplasmic reticulum membrane]

51. diglyceride (1-16:0, 2-18:1) transport, cytoplasm-ER membrane (r_3558)
   diglyceride (1-16:0, 2-18:1) [cytoplasm] ⇌ diglyceride (1-16:0, 2-18:1) [endoplasmic reticulum membrane]

52. diglyceride (1-16:1, 2-18:1) transport, cytoplasm-ER membrane (r_3559)
   diglyceride (1-16:1, 2-18:1) [cytoplasm] ⇌ diglyceride (1-16:1, 2-18:1) [endoplasmic reticulum membrane]

53. diglyceride (1-18:0, 2-18:1) transport, cytoplasm-ER membrane (r_3560)
   diglyceride (1-18:0, 2-18:1) [cytoplasm] ⇌ diglyceride (1-18:0, 2-18:1) [endoplasmic reticulum membrane]

54. diglyceride (1-18:1, 2-18:1) transport, cytoplasm-ER membrane (r_3561)
   diglyceride (1-18:1, 2-18:1) [cytoplasm] ⇌ diglyceride (1-18:1, 2-18:1) [endoplasmic reticulum membrane]

55. 1-phosphatidyl-1D-myo-inositol (1-16:0, 2-16:1) transport, cytoplasm-ER membrane (r_3562)
   1-phosphatidyl-1D-myo-inositol (1-16:0, 2-16:1) [cytoplasm] ⇌ 1-phosphatidyl-1D-myo-inositol (1-16:0, 2-16:1) [endoplasmic reticulum membrane]

56. 1-phosphatidyl-1D-myo-inositol (1-16:1, 2-16:1) transport, cytoplasm-ER membrane (r_3563)
   1-phosphatidyl-1D-myo-inositol (1-16:1, 2-16:1) [cytoplasm] ⇌ 1-phosphatidyl-1D-myo-inositol (1-16:1, 2-16:1) [endoplasmic reticulum membrane]

57. 1-phosphatidyl-1D-myo-inositol (1-18:0, 2-16:1) transport, cytoplasm-ER membrane (r_3564)
   1-phosphatidyl-1D-myo-inositol (1-18:0, 2-16:1) [cytoplasm] ⇌ 1-phosphatidyl-1D-myo-inositol (1-18:0, 2-16:1) [endoplasmic reticulum membrane]

58. 1-phosphatidyl-1D-myo-inositol (1-18:1, 2-16:1) transport, cytoplasm-ER membrane (r_3565)
   1-phosphatidyl-1D-myo-inositol (1-18:1, 2-16:1) [cytoplasm] ⇌ 1-phosphatidyl-1D-myo-inositol (1-18:1, 2-16:1) [endoplasmic reticulum membrane]

59. 1-phosphatidyl-1D-myo-inositol (1-16:0, 2-18:1) transport, cytoplasm-ER membrane (r_3566)
   1-phosphatidyl-1D-myo-inositol (1-16:0, 2-18:1) [cytoplasm] ⇌ 1-phosphatidyl-1D-myo-inositol (1-16:0, 2-18:1) [endoplasmic reticulum membrane]

60. 1-phosphatidyl-1D-myo-inositol (1-16:1, 2-18:1) transport, cytoplasm-ER membrane (r_3567)
   1-phosphatidyl-1D-myo-inositol (1-16:1, 2-18:1) [cytoplasm] ⇌ 1-phosphatidyl-1D-myo-inositol (1-16:1, 2-18:1) [endoplasmic reticulum membrane]

61. 1-phosphatidyl-1D-myo-inositol (1-18:0, 2-18:1) transport, cytoplasm-ER membrane (r_3568)
   1-phosphatidyl-1D-myo-inositol (1-18:0, 2-18:1) [cytoplasm] ⇌ 1-phosphatidyl-1D-myo-inositol (1-18:0, 2-18:1) [endoplasmic reticulum membrane]

62. 1-phosphatidyl-1D-myo-inositol (1-18:1, 2-18:1) transport, cytoplasm-ER membrane (r_3569)
   1-phosphatidyl-1D-myo-inositol (1-18:1, 2-18:1) [cytoplasm] ⇌ 1-phosphatidyl-1D-myo-inositol (1-18:1, 2-18:1) [endoplasmic reticulum membrane]

63. sn-glycero-3-phosphocholine transport, ER membrane-cytoplasm (r_3570)
   sn-glycero-3-phosphocholine [endoplasmic reticulum membrane] ⇌ sn-glycero-3-phosphocholine [cytoplasm]
   MetaNetX MNXR99874

64. ergosterol ester transport, ER membrane-cytoplasm (r_3973)
   ergosterol ester backbone [endoplasmic reticulum membrane] ⇌ ergosterol ester backbone [cytoplasm]
   Note: pseudo-reaction part of the SLIMEr formalism (PR #112); units in mg/gDWh

65. phosphatidyl-L-serine transport, ER membrane-cytoplasm (r_3987)
   phosphatidyl-L-serine backbone [endoplasmic reticulum membrane] ⇌ phosphatidyl-L-serine backbone [cytoplasm]
   MetaNetX MNXR103315
   Note: pseudo-reaction part of the SLIMEr formalism (PR #112); units in mg/gDWh

66. phosphatidylcholine transport, ER membrane-cytoplasm (r_3996)
   phosphatidylcholine backbone [endoplasmic reticulum membrane] ⇌ phosphatidylcholine backbone [cytoplasm]
   MetaNetX MNXR102406
   Note: pseudo-reaction part of the SLIMEr formalism (PR #112); units in mg/gDWh

67. phosphatidylethanolamine transport, ER membrane-cytoplasm (r_4005)
   phosphatidylethanolamine backbone [endoplasmic reticulum membrane] ⇌ phosphatidylethanolamine backbone [cytoplasm]
   MetaNetX MNXR102505
   Note: pseudo-reaction part of the SLIMEr formalism (PR #112); units in mg/gDWh

68. triglyceride transport, ER membrane-cytoplasm (r_4038)
   triglyceride backbone [endoplasmic reticulum membrane] ⇌ triglyceride backbone [cytoplasm]
   MetaNetX MNXR104713
   Note: pseudo-reaction part of the SLIMEr formalism (PR #112); units in mg/gDWh

69. phosphatidate transport (r_4057)
   phosphatidate backbone [endoplasmic reticulum membrane] → phosphatidate backbone [cytoplasm]
   Note: pseudo-reaction part of the SLIMEr formalism (PR #112); units in mg/gDWh

70. diglyceride transport (r_4058)
   diglyceride backbone [endoplasmic reticulum membrane] → diglyceride backbone [cytoplasm]
   Note: pseudo-reaction part of the SLIMEr formalism (PR #112); units in mg/gDWh

71. sn-2-acyl-1-lysophosphatidylinositol transport (r_4059)
   sn-2-acyl-1-lysophosphatidylinositol backbone [endoplasmic reticulum membrane] → sn-2-acyl-1-lysophosphatidylinositol backbone [cytoplasm]
   Note: pseudo-reaction part of the SLIMEr formalism (PR #112); units in mg/gDWh

72. ATP transport (r_4624), EC 2.7.4.6
   ATP [cytoplasm] + ADP [endoplasmic reticulum membrane] ⇌ ADP [cytoplasm] + ATP [endoplasmic reticulum membrane]
   MetaNetX MNXR96123
   Note: added after Gapfilling (PR #185); rhea:34999; unknown transporter